Valine, leucine, and isoleucine metabolism in Salmonella enterica subsp enterica serovar Agona str 17 H 06
Subsystem of AGORA2 Salmonella enterica subsp enterica serovar Agona str 17 H 06, a genome-scale metabolic model of Salmonella enterica subsp enterica serovar Agona str 17 H 06, version 2.01. It holds 35 reactions and 39 genes.

1. acyl-CoA dehydrogenase (Isobutiryl-CoA), EC 1.3.8.1
   2 isobutyryl-CoA(4-) + O2 → 2 2-Methylprop-2-enoyl-CoA + 2 Water  (cytosol)
   Genes: SA17_RS23720

2. (2S)-alpha-Leucine 2,3-aminomutase
   L-leucine ⇌ (3R)-beta-Leucine  (cytosol)
   Genes: SA17_RS13390

3. dihydroxy-acid dehydratase (2,3-dihydroxy-3-methylbutanoate), EC 4.2.1.9
   (R)-2,3-Dihydroxy-3-methylbutanoate → 3-methyl-2-oxobutanoate + Water  (cytosol)
   Genes: 1265613.3.4120.peg

4. 3-methyl-2-oxobutanoate synthase, EC 2.3.3.13, 4.1.3.12
   3-Carboxy-3-hydroxy-4-methylpentanoate + Coenzyme A + proton ⇌ 3-methyl-2-oxobutanoate + Acetyl-CoA + Water  (cytosol)
   Genes: 1265613.3.463.peg

5. Valine Transaminase, EC 2.6.1.42, 2.6.1.6
   2-Oxoglutarate + L-valine ⇌ 3-methyl-2-oxobutanoate + L-glutamate  (cytosol)
   Genes: 1265613.3.4119_18.peg

6. Valine-pyruvate aminotransferase, reversible, EC 2.6.1.66
   Pyruvate + L-valine ⇌ 3-methyl-2-oxobutanoate + L-alanine  (cytosol)
   Genes: 1265613.3.2349.peg

7. Isoleucine Transaminase, EC 2.6.1.42
   2-Oxoglutarate + L-isoleucine ⇌ 3-methyl-2-oxopentanoate + L-glutamate  (cytosol)
   Genes: 1265613.3.4119_18.peg

8. 2-oxoisovalerate dehydrogenase (acylating; 3-methyl-2-oxopentanoate), EC 1.2.1.25
   3-methyl-2-oxopentanoate + Coenzyme A + Nicotinamide adenine dinucleotide → 2-methylbutanoyl-CoA(4-) + Carbon dioxide + Nicotinamide adenine dinucleotide - reduced  (cytosol)

9. (S)-2-methylbutanoyl-CoA:oxygen 2,3-oxidoreductase, EC 1.3.8.1
   2 2-methylbutanoyl-CoA(4-) + O2 → 2 2-methylcrotonoyl-CoA(4-) + 2 Water  (cytosol)
   Genes: SA17_RS23720

10. Leucine Transaminase, EC 2.6.1.42, 2.6.1.6, 2.6.1.67
   2-Oxoglutarate + L-leucine ⇌ 4-methyl-2-oxopentanoate + L-glutamate  (cytosol)
   Genes: 1265613.3.4119_18.peg

11. 2-oxoisovalerate dehydrogenase (acylating; 4-methyl-2-oxopentaoate), EC 1.2.1.25
   4-methyl-2-oxopentanoate + Coenzyme A + Nicotinamide adenine dinucleotide ⇌ Carbon dioxide + Isovaleryl-CoA + Nicotinamide adenine dinucleotide - reduced  (cytosol)

12. 3 hydroxyisobutyrate dehydrogenase, EC 1.1.1.31
   3-hydroxy-2-methylpropanoate + Nicotinamide adenine dinucleotide → 2-methyl-3-oxopropanoate + proton + Nicotinamide adenine dinucleotide - reduced  (cytosol)
   Genes: SA17_RS14015 or SA17_RS25745

13. methylmalonate-semialdehyde dehydrogenase, EC 1.2.1.27
   2-methyl-3-oxopropanoate + Coenzyme A + Nicotinamide adenine dinucleotide → Carbon dioxide + Nicotinamide adenine dinucleotide - reduced + Propanoyl-CoA  (cytosol)
   Genes: SA17_RS27385

14. (2R,3S)-3-methylmalate:NAD+ oxidoreductase
   D-erythro-3-Methylmalate + Nicotinamide adenine dinucleotide → 2-Oxobutanoate + Carbon dioxide + Nicotinamide adenine dinucleotide - reduced  (cytosol)
   Genes: 1265613.3.462.peg

15. (S)-2-Aceto-2-hydroxybutanoate pyruvate-lyase (carboxylating), EC 2.2.1.6
   2-Oxobutanoate + Hydroxy ethyl Thiamin diphosphate ⇌ (S)-2-Aceto-2-hydroxybutanoate + Thiamine diphosphate  (cytosol)
   Genes: 1265613.3.2205_6.peg or 1265613.3.2206_7.peg or 1265613.3.4117_6.peg or 1265613.3.4118_7.peg or 1265613.3.465_6.peg or 1265613.3.466_7.peg

16. (S)-2-Aceto-2-hydroxybutanoate isomerase, EC 1.1.1.86, 5.4.99.3
   (S)-2-Aceto-2-hydroxybutanoate ⇌ (R)-3-Hydroxy-3-methyl-2-oxopentanoate  (cytosol)
   Genes: (WP_000024941.1 or SA17_RS25415) or (SA17_RS25415 or WP_000024941.1)

17. (R)-2,3-Dihydroxy-3-methylpentanoate:NADP+ oxidoreductase, EC 1.1.1.86
   (R)-2,3-Dihydroxy-3-methylpentanoate + Nicotinamide adenine dinucleotide phosphate ⇌ (R)-3-Hydroxy-3-methyl-2-oxopentanoate + proton + Nicotinamide adenine dinucleotide phosphate - reduced  (cytosol)
   Genes: (WP_000024941.1 or SA17_RS25415) or (WP_000024941.1 or SA17_RS25415)

18. ketol-acid reductoisomerase (2-Acetolactate), EC 1.1.1.86
   (S)-2-Aceto-2-hydroxybutanoate + proton + Nicotinamide adenine dinucleotide phosphate - reduced ⇌ (R)-2,3-Dihydroxy-3-methylpentanoate + Nicotinamide adenine dinucleotide phosphate  (cytosol)
   Genes: 1265613.3.4125.peg

19. Dihydroxy-acid dehydratase (2,3-dihydroxy-3-methylpentanoate), EC 4.2.1.9
   (R)-2,3-Dihydroxy-3-methylpentanoate → 3-methyl-2-oxopentanoate + Water  (cytosol)
   Genes: 1265613.3.4120.peg

20. pyruvatethiamin diphosphate acetaldehydetransferase, EC 2.2.1.6
   proton + Pyruvate + Thiamine diphosphate → Carbon dioxide + Hydroxy ethyl Thiamin diphosphate  (cytosol)
   Genes: SA17_RS13930 or ((SA17_RS09075 or SA17_RS25375 or SA17_RS16875) and (SA17_RS09080 or SA17_RS25380 or WP_001563086.1 or SA17_RS16880)) or SA17_RS09265 or WP_000168438.1 or SA17_RS13930

21. 2-Acetolactate pyruvate-lyase (carboxylating), EC 2.2.1.6
   (S)-2-Acetolactate + Thiamine diphosphate ⇌ Hydroxy ethyl Thiamin diphosphate + Pyruvate  (cytosol)
   Genes: 1265613.3.2205_6.peg or 1265613.3.2206_7.peg or 1265613.3.4117_6.peg or 1265613.3.4118_7.peg or 1265613.3.465_6.peg or 1265613.3.466_7.peg

22. acetolactate synthase, EC 2.2.1.6
   proton + 2 Pyruvate → (S)-2-Acetolactate + Carbon dioxide  (cytosol)
   Genes: WP_000168438.1

23. (S)-2-Acetolactate isomerase, EC 5.4.99.3, 1.1.1.86
   (S)-2-Acetolactate ⇌ 2-Oxo-3-hydroxyisovalerate  (cytosol)
   Genes: 1265613.3.4125.peg

24. ketol-acid reductoisomerase (2,3-dihydroxy-3-methylbutanoate), EC 1.1.1.86
   (R)-2,3-Dihydroxy-3-methylbutanoate + Nicotinamide adenine dinucleotide phosphate ⇌ 2-Oxo-3-hydroxyisovalerate + proton + Nicotinamide adenine dinucleotide phosphate - reduced  (cytosol)
   Genes: 1265613.3.4125.peg

25. ketol-acid reductoisomerase (2,3-dihydroxy-3-methylbutanoate), EC 1.1.1.86
   (R)-2,3-Dihydroxy-3-methylbutanoate + Nicotinamide adenine dinucleotide phosphate ⇌ (S)-2-Acetolactate + proton + Nicotinamide adenine dinucleotide phosphate - reduced  (cytosol)
   Genes: 1265613.3.4125.peg

26. Lipoamide synthase, EC 1.2.4.1
   S-Acetyldihydrolipoamide + Thiamine diphosphate → Hydroxy ethyl Thiamin diphosphate + lipoamide  (cytosol)
   Genes: SA17_RS09265

27. 3-isopropylmalate dehydrogenase (EC 1.1.1.85)
   3-Carboxy-2-hydroxy-4-methylpentanoate + Nicotinamide adenine dinucleotide ⇌ 3-Carboxy-4-methyl-2-oxopentanoate + proton + Nicotinamide adenine dinucleotide - reduced  (cytosol)
   Genes: 1265613.3.462.peg

28. 2-Oxo-4-methyl-3-carboxypentanoate decarboxylation, EC 1.1.1.85
   3-Carboxy-4-methyl-2-oxopentanoate + proton → 4-methyl-2-oxopentanoate + Carbon dioxide  (cytosol)

29. 3-isopropylmalate dehydratase, EC 4.2.1.33
   3-Carboxy-2-hydroxy-4-methylpentanoate ⇌ 2-Isopropylmaleate + Water  (cytosol)
   Genes: 1265613.3.2615_16.peg or 1265613.3.2616_15.peg or 1265613.3.460_16.peg or 1265613.3.461_15.peg

30. 2-isopropylmalate hydratase, EC 4.2.1.33
   2-Isopropylmaleate + Water ⇌ 3-Carboxy-3-hydroxy-4-methylpentanoate  (cytosol)
   Genes: 1265613.3.2615_16.peg or 1265613.3.2616_15.peg or 1265613.3.460_16.peg or 1265613.3.461_15.peg

31. 2-Methylacetyl-CoA thiolase, EC 2.3.1.16
   2-methylacetoacetyl-CoA(4-) + Coenzyme A → Acetyl-CoA + Propanoyl-CoA  (cytosol)
   Genes: WP_001248128.1 or WP_000438781.1 or SA17_RS25740 or SA17_RS14010

32. (2R,3S)-2-methylmalyl-CoA hydro-lyase (2-methylfumaryl-CoA-forming)
   L-erythro-3-Methylmalyl-CoA ⇌ Water + proton + Mesaconyl-CoA  (cytosol)
   Genes: SA17_RS14015 or SA17_RS25745

33. methylmalonate-semialdehyde dehydrogenase (propanol), EC 1.2.1.27
   Coenzyme A + Nicotinamide adenine dinucleotide + Propanal → proton + Nicotinamide adenine dinucleotide - reduced + Propanoyl-CoA  (cytosol)
   Genes: SA17_RS22450

34. methylmalonate-semialdehyde dehydrogenase (malonic semialdehyde), EC 1.2.1.27
   Coenzyme A + 3-oxopropanoate + Nicotinamide adenine dinucleotide → Acetyl-CoA + Carbon dioxide + Nicotinamide adenine dinucleotide - reduced  (cytosol)
   Genes: SA17_RS27385

35. L-Valine carboxy-lyase
   proton + L-valine ⇌ Carbon dioxide + Isobutylamine  (cytosol)
   Genes: WP_000992186.1